# Polyketide sugar unit biosynthesis - Nitratidesulfovibrio vulgaris RCH1
KEGG pathway dvg00523
Organism: Nitratidesulfovibrio vulgaris RCH1 (Prokaryotes > Bacteria > Thermodesulfobacteriota > Nitratidesulfovibrio)
The steps and any description are KEGG's general ones. This genome's genes are matched to them by orthology.
Class: Metabolism > Metabolism of terpenoids and polyketides

## dTDP-L-Rha biosynthesis, Glc-1P => dTDP-L-Rha (module M00793, complete in this genome)
Step 1: D-Glucose 1-phosphate => dTDP-glucose. dTTP + D-Glucose 1-phosphate <=> Diphosphate + dTDP-glucose (R02328, EC 2.7.7.24). Catalysed by glucose-1-phosphate thymidylyltransferase: Deval_0855.
Step 2: dTDP-glucose => dTDP-4-oxo-6-deoxy-D-glucose. dTDP-glucose <=> dTDP-4-oxo-6-deoxy-D-glucose + H2O (R06513, EC 4.2.1.46). Catalysed by dTDP-glucose 4,6-dehydratase: Deval_1259.
Step 3: dTDP-4-oxo-6-deoxy-D-glucose <=> dTDP-4-dehydro-beta-L-rhamnose (R06514, EC 5.1.3.13). Catalysed by dTDP-4-dehydrorhamnose 3,5-epimerase: Deval_0641, Deval_0102.
Step 4: dTDP-4-dehydro-beta-L-rhamnose => dTDP-L-rhamnose. dTDP-L-rhamnose + NADP+ <=> dTDP-4-dehydro-beta-L-rhamnose + NADPH + H+ (R02777, EC 1.1.1.133). Catalysed by dTDP-4-dehydrorhamnose reductase: Deval_1258.

## Modules complete in this genome
* dTDP-L-Rha biosynthesis, Glc-1P => dTDP-L-Rha (M00793)
